ArabidopsisCoreModel (emilpaulitz/PCM): Nucleotide Salvage Pathway
Organism: Arabidopsis thaliana
38 reactions and 28 genes.
The model file names no subsystems; reactions are grouped by the subsystem or pathway that their identifiers have in BiGG, VMH, KEGG or MetaCyc, so a group may be only a fragment of its pathway.

reaction | equation | compartment | EC | gene rule | PMID
adenylate cyclase | ATP -> Diphosphate + 3'',5''-Cyclic AMP | chloroplast | 4.6.1.1 | sll0646 or slr1991 or sll1161 | -
ADPribose diphosphatase | H2O + ADP-ribose -> 2 H+ + Adenosine 5-phosphate + D-Ribose 5-phosphate | chloroplast | 3.6.1.13 | sll1054 or slr1134 | -
adenylate kinase | ATP + Adenosine 5-phosphate <-> 2 ADP | chloroplast | 2.7.4.3 | sll1059 or sll1815 | -
adenine phosphoribosyltransferase | 5-Phosphoribosyl 1-pyrophosphate + Adenine <-> Adenosine 5-phosphate + Diphosphate | chloroplast | 2.4.2.7 | sll1430 | -
AMP phosphoribohydrolase | H2O + Adenosine 5-phosphate -> D-Ribose 5-phosphate + Adenine | chloroplast | 3.2.2.4 | - | -
purine-nucleoside phosphorylase (Adenosine) | Orthophosphate + Adenosine <-> Adenine + alpha-D-Ribose 1-phosphate | chloroplast | 2.4.2.1 | - | -
5'-nucleotidase (AMP) | H2O + Adenosine 5-phosphate -> Orthophosphate + Adenosine | chloroplast | 3.1.3.5 | sll1108 or sll1459 | -
Cytosine deaminase | H2O + Cytosine -> Ammonia + Uracil | chloroplast | 3.5.4.1 | slr1237 | -
uracil phosphoribosyltransferase | 5-Phosphoribosyl 1-pyrophosphate + Uracil -> Diphosphate + UMP | chloroplast | 2.4.2.9 | sll0368 or sll1035 | -
UMP kinase | ATP + UMP <-> ADP + UDP | chloroplast | 2.7.4.14 | sll0144 or sll1249 | -
cytidylate kinase (CMP) | ATP + CMP <-> ADP + CDP | chloroplast | 2.7.4.14 | sll1249 | -
nucleoside-diphosphate kinase (ATP CDP) | ATP + CDP <-> ADP + CTP | chloroplast | 2.7.4.6 | sll1852 | -
Nucleoside triphosphate pyrophosphorylase (ctp) | H2O + CTP -> H+ + Diphosphate + CMP | chloroplast | 3.6.1.19 | sll1005 | -
ribonucleoside-diphosphate reductase (CDP) | CDP + Thioredoxin -> H2O + Thioredoxin disulfide + dCDP | chloroplast | 1.17.4.1 | slr0591 and slr1164 | -
nucleoside-diphosphate kinase (ATP dCDP) | ATP + dCDP <-> ADP + dCTP | chloroplast | 2.7.4.6 | sll1852 | -
dCTP deaminase | H2O + dCTP -> Ammonia + dUTP | chloroplast | 3.5.4.13 | sll1258 | -
nucleoside-diphosphate kinase (ATP dUDP) | ATP + dUDP <-> ADP + dUTP | chloroplast | 2.7.4.6 | sll1852 | -
guanylate cyclase | GTP -> Diphosphate + 3'',5''-Cyclic GMP | chloroplast | 4.6.1.2 | sll0646 or slr1991 or sll1161 | -
nucleoside-diphosphate kinase (ATP GDP) | ATP + GDP <-> ADP + GTP | chloroplast | 2.7.4.6 | sll1852 | -
nucleoside-diphosphate kinase (ATP UDP) | ATP + UDP <-> ADP + UTP | chloroplast | 2.7.4.6 | sll1852 | -
Nucleoside triphosphate pyrophosphorylase (utp) | H2O + UTP -> H+ + Diphosphate + UMP | chloroplast | 3.6.1.19 | sll1005 | -
nicotinate-nucleotide adenylyltransferase reversible | H+ + ATP + Nicotinate D-ribonucleotide <-> Diphosphate + Deamino-NAD+ | chloroplast | 2.7.7.18 | sll1916 or slr0787 | -
5'-nucleotidase (CMP) | H2O + CMP -> Orthophosphate + Cytidine | chloroplast | 3.1.3.5 | sll1108 or sll1459 | -
Nucleoside triphosphate pyrophosphorylase (gtp) | H2O + GTP -> H+ + Diphosphate + GMP | chloroplast | 3.6.1.19 | slr0591 and slr1164 | -
guanylate kinase (GMP ATP) | ATP + GMP <-> ADP + GDP | chloroplast | 2.7.4.8 | slr1123 | -
Nucleoside triphosphate pyrophosphorylase (itp) | H2O + ITP -> H+ + Diphosphate + IMP | chloroplast | 3.6.1.19 | sll1005 | -
pyruvate kinase(2) | H+ + Phosphoenolpyruvate + UDP -> Pyruvate + UTP | chloroplast | 2.7.1.40 | sll0587 or sll1275 | -
ribonucleoside-diphosphate reductase (ADP) | ADP + Thioredoxin -> H2O + dADP + Thioredoxin disulfide | chloroplast | 1.17.4.1 | slr0591 and slr1164 | -
nucleoside-diphosphate kinase (ATP dADP) | ATP + dADP <-> ADP + dATP | chloroplast | 2.7.4.6 | sll1852 | -
ribonucleoside-diphosphate reductase (GDP) | GDP + Thioredoxin -> H2O + Thioredoxin disulfide + dGDP | chloroplast | 1.17.4.1 | slr0591 and slr1164 | -
nucleoside-diphosphate kinase (ATP dGDP) | ATP + dGDP <-> ADP + dGTP | chloroplast | 2.7.4.6 | sll1852 | -
Nucleoside triphosphate tripolyhydrolase | H2O + dGTP -> Triphosphate + Deoxyguanosine | chloroplast | 3.1.5.1 | sll0398 | -
ribonucleoside-diphosphate reductase (UDP) | UDP + Thioredoxin -> H2O + Thioredoxin disulfide + dUDP | chloroplast | 1.17.4.1 | sll1005 | -
uridylate kinase (dUMP) | ATP + dUMP <-> ADP + dUDP | chloroplast | 2.7.4.9 | slr0379 | -
thymidine kinase (ATP thymidine) | ATP + Thymidine -> H+ + ADP + dTMP | chloroplast | 2.7.1.21 | slr0379 | -
dTMP kinase | ATP + dTMP <-> ADP + dTDP | chloroplast | 2.7.4.9 | slr0379 | -
nucleoside-diphosphate kinase (ATP dTDP) | ATP + dTDP <-> ADP + dTTP | chloroplast | 2.7.4.6 | sll1852 | -
thymidylate synthase | 5,10-Methylenetetrahydrofolate + dUMP -> Dihydrofolate + dTMP | chloroplast | 2.1.1.148 | sll1635 | -

Genes: sll1059, sll1815, sll0646, slr1991, sll1161, sll1054, slr1134, sll1430, slr1237, sll1249, sll1258, slr0379, slr1123, sll1852, sll1916, slr0787, sll1108, sll1459, slr0591, slr1164, sll1005, sll0398, sll0587, sll1275, sll1635, sll0144, sll0368, sll1035